One subsystem of AGORA2 Enterococcus casseliflavus EC20, a genome-scale metabolic model of Enterococcus casseliflavus EC20, version 2.01: 23 reactions and 29 genes.

- 2 ATP + L-glutamine + H2O + Bicarbonate → 2 ADP + Carbamoyl phosphate + L-glutamate + 2 H+ + phosphate in the cytosol. Carbamoyl-Phosphate Synthase (Glutamine-Hydrolysing) (EC 6.3.5.5), encoded by ECBG_RS0103680 and ECBG_RS0103685.
- L-aspartate + Carbamoyl phosphate → N-Carbamoyl-L-aspartate + H+ + phosphate in the cytosol. aspartate carbamoyltransferase (EC 2.1.3.2), encoded by ECBG_RS0103695 or P0G38_RS08610.
- (S)-dihydroorotate + H2O ⇌ N-Carbamoyl-L-aspartate + H+ in the cytosol. Dihydroorotase (EC 3.5.2.3), encoded by WP_015509462.1 or ECBG_RS0103690 or WP_015509725.1.
- ATP + L-glutamine + H2O + UTP → ADP + CTP + L-glutamate + 2 H+ + phosphate in the cytosol. CTP Synthase (Glutamine) (EC 6.3.4.2), encoded by ECBG_RS0108740 or (ECBG_RS0111285 or P0G38_RS00560).
- (S)-dihydroorotate + Ubiquinone-8 → Orotate + Ubiquinol-8 in the cytosol. dihydoorotic acid dehydrogenase (quinone8) (EC 1.3.5.2), encoded by (ECBG_RS0104360 or ECBG_RS0103670) and (P0G38_RS08630 or ECBG_RS0103675).
- Orotate + 5-Phospho-alpha-D-ribose 1-diphosphate → Orotidine 5-phosphate + Diphosphate in the cytosol. Orotidine-5-phosphate pyrophosphate phosphoribosyltransferase (EC 2.4.2.10), encoded by (ECBG_RS0103660 or WP_005226111.1) or (WP_015509887.1 or ECBG_RS0104880).
- H+ + Orotidine 5-phosphate → CO2 + UMP in the cytosol. Orotidine-5-Phosphate Decarboxylase (EC 4.1.1.23), encoded by ECBG_RS0103665 or WP_015509722.1.
- (S)-dihydroorotate + Menaquinone 8 → Menaquinol 8 + Orotate in the cytosol. dihydroorotic acid (menaquinone-8) (EC 1.3.5.2), encoded by (ECBG_RS0103670 or ECBG_RS0104360) and (P0G38_RS08630 or ECBG_RS0103675).
- ATP + Uridine → ADP + H+ + UMP in the cytosol. Uridine Kinase (ATP:Uridine) (EC 2.7.1.213, 2.7.1.48), encoded by ECBG_RS0109685 or udk.
- Cytidine + dCTP → CMP + dCDP + H+ in the cytosol. cytidine kinase (dCTP:Cytidine) (EC 2.7.1.48), encoded by ECBG_RS0109685.
- Cytidine + dUTP → CMP + dUDP + H+ in the cytosol. cytidine kinase (dUTP:Cytidine) (EC 2.7.1.48), encoded by ECBG_RS0109685.
- Cytidine + dATP → CMP + dADP + H+ in the cytosol. cytidine kinase (dATP:Cytidine) (EC 2.7.1.48), encoded by ECBG_RS0109685.
- Cytidine + dGTP → CMP + dGDP + H+ in the cytosol. cytidine kinase (dGTP:Cytidine) (EC 2.7.1.48), encoded by ECBG_RS0109685.
- Cytidine + dTTP → CMP + dTDP + H+ in the cytosol. cytidine kinase (dTTP:Cytidine) (EC 2.7.1.48), encoded by ECBG_RS0109685.
- GTP + Uridine → GDP + H+ + UMP in the cytosol. uridine kinase (GTP:Uridine) (EC 2.7.1.48), encoded by ECBG_RS0109685 or udk.
- ITP(3-) + Uridine → H+ + IDP(3-) + UMP in the cytosol. uridine kinase (ITP:Uridine) (EC 2.7.1.48), encoded by ECBG_RS0109685 or udk.
- Uridine + UTP → H+ + UDP + UMP in the cytosol. uridine kinase (UTP:Uridine) (EC 2.7.1.48), encoded by ECBG_RS0109685.
- dCTP + Uridine → dCDP + H+ + UMP in the cytosol. uridine kinase (dCTP:Uridine) (EC 2.7.1.48), encoded by ECBG_RS0109685.
- dUTP + Uridine → dUDP + H+ + UMP in the cytosol. uridine kinase (dUTP:Uridine) (EC 2.7.1.48), encoded by ECBG_RS0109685.
- dATP + Uridine → dADP + H+ + UMP in the cytosol. uridine kinase (dATP:Uridine) (EC 2.7.1.48), encoded by ECBG_RS0109685.
- dGTP + Uridine → dGDP + H+ + UMP in the cytosol. uridine kinase (dGTP:Uridine) (EC 2.7.1.48), encoded by ECBG_RS0109685.
- dTTP + Uridine → dTDP + H+ + UMP in the cytosol. uridine kinase (dTTP:Uridine) (EC 2.7.1.48), encoded by ECBG_RS0109685.
- alpha-D-Ribose 5-phosphate + uracil ⇌ H2O + Pseudouridine 5-phosphate in the cytosol. yUMP synthetase (EC 4.2.1.70), encoded by ((ECBG_RS0100110 or ECBG_RS0113165) and ECBG_RS0102695) or ((ECBG_RS0110250 or ECBG_RS0109695) and ECBG_RS0103710 and unknown genes and ECBG_RS0106555 and unknown gene).

Subsystem: Pyrimidine synthesis